Lactobacillus sp. UMNPBX4 (Tjmoutinho/Lactobacillus): Alanine, aspartate and glutamate metabolism
Organism: Lactobacillus sp. UMNPBX4
8 reactions and 7 genes.
The model file names no subsystems; reactions are grouped by the subsystem or pathway that their identifiers have in BiGG, VMH, KEGG or MetaCyc, so a group may be only a fragment of its pathway.

1. Succinate-semialdehyde:NADP+ oxidoreductase, EC 1.2.1.16, 1.2.1.79
   H2O + NADP + 4-Oxobutanoate → NADPH + Succinate + 2 H+  (cytosol)
   Genes: 2042043_._3_._peg_._762

2. L-Aspartate:ammonia ligase (AMP-forming), EC 6.3.1.1, 6.3.5.4
   ATP + NH3 + L-Aspartate → PPi + AMP + 2 H+ + L-Asparagine  (cytosol)
   Genes: 2042043_._3_._peg_._1191

3. Succinate-semialdehyde:NAD+ oxidoreductase, EC 1.2.1.16, 1.2.1.24
   H2O + NAD + 4-Oxobutanoate → NADH + Succinate + 2 H+  (cytosol)
   Genes: 2042043_._3_._peg_._762

4. Carbon-dioxide:ammonia ligase (ADP-forming,carbamate-phosphorylating), EC 6.3.4.16, 6.3.4.16-
   H2O + 2 ATP + CO2 + NH3 ⇌ 2 ADP + Phosphate + 3 H+ + Carbamoylphosphate  (cytosol)
   Genes: 2042043_._3_._peg_._851

5. L-Aspartate:2-oxoglutarate aminotransferase, EC 2.6.1.1
   2-Oxoglutarate + L-Aspartate ⇌ L-Glutamate + Oxaloacetate  (cytosol)
   Genes: 2042043_._3_._peg_._1367

6. L-Glutamate:ammonia ligase (ADP-forming), EC 6.3.1.2
   ATP + NH3 + L-Glutamate → ADP + Phosphate + L-Glutamine + H+  (cytosol)
   Genes: 2042043_._3_._peg_._1886

7. L-aspartate:L-glutamine amido-ligase (AMP-forming), EC 6.3.5.4
   H2O + ATP + L-Aspartate + L-Glutamine → PPi + AMP + L-Glutamate + 2 H+ + L-Asparagine  (cytosol)
   Genes: 2042043_._3_._peg_._435

8. L-Glutamine amidohydrolase, EC 3.5.1.2, 3.5.1.38, 6.3.5.4
   H2O + L-Glutamine → NH3 + L-Glutamate  (cytosol)
   Genes: 2042043_._3_._peg_._209

Genes: 2042043_._3_._peg_._762, 2042043_._3_._peg_._435, 2042043_._3_._peg_._1191, 2042043_._3_._peg_._1886, 2042043_._3_._peg_._851, 2042043_._3_._peg_._209, 2042043_._3_._peg_._1367